One subsystem of AGORA2 Enterococcus faecium 7330519 3, a genome-scale metabolic model of Enterococcus faecium 7330519 3, version 2.01: 7 reactions and 6 genes.

- 5-amino-1-(5-phospho-D-ribosyl)imidazole-4-carboxylate + H+ → 5-amino-1-(5-phospho-D-ribosyl)imidazole + CO2 in the cytosol. 5aizc decarboxylase (EC 4.1.1.21), encoded by (SE9_RS09030 and SE9_RS09035) or SE9_RS09030 or SE9_RS09035. MetaNetX MNXR81638.
- 2-deoxyadenosine + phosphate ⇌ 2-Deoxy-D-ribose 1-phosphate + Adenine in the cytosol. Purine-Nucleoside Phosphorylase (Deoxyadenosine) (EC 2.4.2.1), encoded by SE9_RS03490 or SE9_RS03485. Rhea 27745; KEGG R02557; MetaNetX MNXR103344.
- Deoxyguanosine + phosphate ⇌ 2-Deoxy-D-ribose 1-phosphate + Guanine in the cytosol. Purine-Nucleoside Phosphorylase (Deoxyguanosine) (EC 2.4.2.1, 2.4.2.4), encoded by SE9_RS03490 or SE9_RS03485. Rhea 27741; KEGG R01969; MetaNetX MNXR103346.
- Deoxyinosine + phosphate ⇌ 2-Deoxy-D-ribose 1-phosphate + Hypoxanthine in the cytosol. Purine-Nucleoside Phosphorylase (Deoxyinosine) (EC 2.4.2.1, 2.4.2.4), encoded by SE9_RS03485 or SE9_RS03490. Rhea 27753; KEGG R02748; MetaNetX MNXR103348.
- Inosine + phosphate ⇌ Hypoxanthine + alpha-D-Ribose 1-phosphate in the cytosol. Purine-Nucleoside Phosphorylase (Inosine) (EC 2.4.2.1, 2.4.2.15), encoded by SE9_RS03485 or SE9_RS03490. Rhea 27649; KEGG R01863; MetaNetX MNXR103347.
- Guanosine + phosphate ⇌ Guanine + alpha-D-Ribose 1-phosphate in the cytosol. Purine-Nucleoside Phosphorylase (Guanosine) (EC 2.4.2.1, 2.4.2.15), encoded by SE9_RS03485 or SE9_RS03490. Rhea 13236; KEGG R02147; MetaNetX MNXR103345.
- 5-Phospho-alpha-D-ribose 1-diphosphate + Xanthine → Diphosphate + Xanthosine 5-phosphate in the cytosol. xanthine phosphoribosyltransferase (EC 2.4.2.22, 2.4.2.8), encoded by SE9_RS06045 or SE9_RS09045. KEGG R02142; MetaNetX MNXR105243.

Subsystem: Purine catabolism